1882761.0 (lanl/friendlyNets): Propanoate metabolism
Organism: Bacillus sp. OK048
9 reactions and 17 genes.
The model file names no subsystems; reactions are grouped by the subsystem or pathway that their identifiers have in BiGG, VMH, KEGG or MetaCyc, so a group may be only a fragment of its pathway.

1. (S)-methylmalonyl-CoA carboxy-lyase (propanoyl-CoA-forming), EC 4.1.1.41, 4.1.1.94, 7.2.4.3
   H+ + D-methylmalonyl-CoA → CO2 + Propionyl-CoA  (cytosol)
   Genes: SDL95126.1 or SDM13404.1

2. propanoyl-CoA:formate C-propanoyltransferase, EC 2.3.1.-, 2.3.1.54
   CoA + 2-Oxobutyrate ⇌ Formate + Propionyl-CoA  (cytosol)
   Genes: SDL88919.1

3. propanoyl-CoA:phosphate propanoyltransferase, EC 2.3.1.-, 2.3.1.222, 2.3.1.8
   Phosphate + Propionyl-CoA ⇌ Propionyl phosphate + CoA  (cytosol)
   Genes: SDN00908.1

4. (2S,3R)-3-hydroxybutane-1,2,3-tricarboxylate pyruvate-lyase (succinate-forming), EC 4.1.3.30
   Methylisocitrate ⇌ Pyruvate + Succinate  (cytosol)
   Genes: SDL99656.1

5. glycerone-phosphate phosphate-lyase (methylglyoxal-forming), EC 4.2.3.3
   Glycerone-phosphate → 2-Oxopropanal + Phosphate  (cytosol)
   Genes: SDM45035.1

6. Propionyladenylate:CoA propionyltransferase, EC 6.2.1.1, 6.2.1.17
   Propionyladenylate + CoA → AMP + H+ + Propionyl-CoA  (cytosol)
   Genes: SDM27561.1

7. Propane-1,3-diol:NAD+ 1-oxidoreductase, EC 1.1.1.1, 1.1.1.202
   Propanal + NADH + H+ ⇌ Optal + NAD  (cytosol)
   Genes: SDM60464.1 or SDN15819.1

8. Acetoacetyl-CoA:acetate CoA-transferase, EC 2.8.3.-, 2.8.3.8
   Acetate + Acetoacetyl-CoA ⇌ Acetyl-CoA + Acetoacetate  (cytosol)
   Genes: SDN24980.1 or SDL90630.1 or SDL90596.1 or SDN25008.1

9. 2-oxobutanoate:ferredoxin 2-oxidoreductase (CoA-propanoylating), EC 1.2.7.1, 1.2.7.2
   CoA + 2-Oxobutyrate + 2 Oxidizedferredoxin → CO2 + H+ + Propionyl-CoA + 2 Reducedferredoxin  (cytosol)
   Genes: SDN39895.1 or SDN16465.1 or SDN39864.1 or SDN16491.1 or SDN39895.1 or SDN16465.1 or SDN39864.1 or SDN16491.1

Genes: SDL95126.1, SDM13404.1, SDL99656.1, SDL88919.1, SDM45035.1, SDN00908.1, SDM27561.1, SDM60464.1, SDN15819.1, SDN24980.1, SDL90630.1, SDL90596.1, SDN25008.1, SDN39895.1, SDN16465.1, SDN39864.1, SDN16491.1